A KEGG organism pathway
Organism: Limosilactobacillus fermentum CECT 5716 (Prokaryotes > Bacteria > Bacilli > Limosilactobacillus)
Derived from the reference map by orthology, which does not show that the pathway is active here.

Reaction sequence 1 (genes listed for only part of it)
(1) D-Glucose 1-phosphate => dTDP-glucose. dTTP + D-Glucose 1-phosphate <=> Diphosphate + dTDP-glucose (R02328, EC 2.7.7.24). Catalysed by glucose-1-phosphate thymidylyltransferase: LC40_0076.
(2) dTDP-glucose => dTDP-4-oxo-6-deoxy-D-glucose. dTDP-glucose <=> dTDP-4-oxo-6-deoxy-D-glucose + H2O (R06513, EC 4.2.1.46). Catalysed by dTDP-glucose 4,6-dehydratase: LC40_0077, LC40_0895.
(3) dTDP-4-oxo-6-deoxy-D-glucose => dTDP-4-dehydro-beta-L-rhamnose. Reaction R06514. No gene is listed for this step.
(4) dTDP-4-dehydro-beta-L-rhamnose => dTDP-L-rhamnose. dTDP-L-rhamnose + NADP+ <=> dTDP-4-dehydro-beta-L-rhamnose + NADPH + H+ (R02777, EC 1.1.1.133). Catalysed by dTDP-4-dehydrorhamnose reductase: LC40_0078.

Further reactions
* D-Glucose 1-phosphate <=> UDP-glucose. UTP + D-Glucose 1-phosphate <=> Diphosphate + UDP-glucose (R00289, EC 2.7.7.9). Catalysed by UTP--glucose-1-phosphate uridylyltransferase: LC40_0237.
* N-Acetyl-alpha-D-glucosamine 1-phosphate => UDP-N-acetyl-alpha-D-glucosamine. UTP + N-Acetyl-alpha-D-glucosamine 1-phosphate <=> Diphosphate + UDP-N-acetyl-alpha-D-glucosamine (R00416, EC 2.7.7.23). Catalysed by bifunctional UDP-N-acetylglucosamine pyrophosphorylase / glucosamine-1-phosphate N-acetyltransferase: LC40_0143.

Name of this pathway: O-Antigen nucleotide sugar biosynthesis - Limosilactobacillus fermentum CECT 5716
KEGG pathway lfr00541
Class: Metabolism > Glycan biosynthesis and metabolism
